KBase model GCF_000144695.1: Nitrogen metabolism
Organism: Acetohalobium arabaticum DSM 5501
5 reactions and 2 genes.
The model file names no subsystems; reactions are grouped by the subsystem or pathway that their identifiers have in BiGG, VMH, KEGG or MetaCyc, so a group may be only a fragment of its pathway.

1. Ammonia:ferredoxin oxidoreductase, EC 1.7.7.1
   2 H2O + NH3 + 6 Oxidizedferredoxin -> 8 H+ + Nitrite + 6 Reducedferredoxin  (cytosol)

2. ammonium-hydroxide:NADP+ oxidoreductase, EC 1.6.6.-, 1.7.1.15, 1.7.1.4
   3 NADH + 5 H+ + Nitrite -> 2 H2O + 3 NAD + NH3  (cytosol)
   Genes: acear_RS09375 or acear_RS09370

3. Nitrite reductase (NAD(P)H), EC 1.7.1.4
   3 NADPH + 5 H+ + Nitrite -> 2 H2O + 3 NADP + NH3  (cytosol)
   Genes: acear_RS09375 or acear_RS09370

4. nitrite Reductase (Menaquinole-8, periplasm)
   2 H+ + Nitrite + 3 Menaquinol 8 -> 2 H2O + NH3 + 3 Menaquinone 8  (cytosol)

5. carbonate hydro-lyase (carbon-dioxide-forming), EC 4.2.1.1
   H2O + CO2 -> H+ + H2CO3  (cytosol)

Genes: acear_RS09375, acear_RS09370